AGORA2 Escherichia coli MS 119 7: Folate metabolism
Organism: Escherichia coli MS 119 7
29 reactions and 33 genes.

reaction | equation | compartment | EC | gene rule | PMID
4-amino-4-deoxychorismate synthase | chorismate + L-glutamine → 4-amino-4-deoxychorismate + L-glutamate | cytosol | 2.6.1.85 | 679206.4.2621_21.peg or 679206.4.2913_22.peg | -
4-aminobenzoate synthase | 4-amino-4-deoxychorismate → 4-Aminobenzoate + proton + Pyruvate | cytosol | 4.1.3.38 | 679206.4.896.peg | -
dihydropteroate synthase | 2-Amino-4-hydroxy-6-hydroxymethyl-7,8-dihydropteridine + 4-Aminobenzoate → Dihydropteroate + Water | cytosol | 2.5.1.15 | (WP_000764731.1 or HMPREF9346_RS06990) or WP_000445253.1 | -
dihydrofolate synthase | ATP + Dihydropteroate + L-glutamate → ADP + 7,8-Dihydrofolate + proton + hydrogenphosphate | cytosol | 6.3.2.12 | 679206.4.1964_11_19.peg | -
dihydrofolate reductase | 7,8-Dihydrofolate + Nicotinamide adenine dinucleotide phosphate ⇌ Folate + Nicotinamide adenine dinucleotide phosphate - reduced | cytosol | 1.5.1.3 | HMPREF9346_RS17225 or (HMPREF9346_RS0123740 or WP_000624375.1) | -
Dihydrofolate Reductase | 7,8-Dihydrofolate + proton + Nicotinamide adenine dinucleotide phosphate - reduced ⇌ Nicotinamide adenine dinucleotide phosphate + 5,6,7,8-Tetrahydrofolate | cytosol | 1.5.1.3 | 679206.4.1725_12.peg | -
5-Formyltetrahydrofolate:L-glutamate N-formiminotransferase | 5-formyltetrahydrofolate(2-) + L-glutamate ⇌ proton + N-Formyl-L-glutamate + 5,6,7,8-Tetrahydrofolate | cytosol | - | HMPREF9346_RS11160 or WP_000004454.1 | -
TetrahydrofolateL-glutamate gamma-ligase (ADP-forming) | ATP + L-glutamate + 5,6,7,8-Tetrahydrofolate → ADP + proton + hydrogenphosphate + Tetrahydrofolyl-[Glu](2) | cytosol | 6.3.2.17 | 679206.4.1964_11_19.peg | -
Glutamate formiminotransferase (EC 2.1.2.5) @ Glutamate formyltransferase | 5-Formiminotetrahydrofolate + L-glutamate ⇌ N-Formimidoyl-L-glutamate + proton + 5,6,7,8-Tetrahydrofolate | cytosol | 2.1.2.5 | HMPREF9346_RS11160 or WP_000004454.1 | -
Glycine Cleavage System | Glycine + Nicotinamide adenine dinucleotide + 5,6,7,8-Tetrahydrofolate → Carbon dioxide + 5,10-Methylenetetrahydrofolate + Nicotinamide adenine dinucleotide - reduced + Ammonium | cytosol | 2.1.2.10 | HMPREF9346_RS20385 or WP_000173474.1 or WP_001028614.1 | -
methylenetetrahydrofolate reductase NADPH2 | 5-Methyltetrahydrofolate + Nicotinamide adenine dinucleotide phosphate ⇌ 2 proton + 5,10-Methylenetetrahydrofolate + Nicotinamide adenine dinucleotide phosphate - reduced | cytosol | 1.5.1.20 | HMPREF9346_RS04965 or WP_000007523.1 | -
Methylenetetrahydrofolate Dehydrogenase (NADP) | 5,10-Methylenetetrahydrofolate + Nicotinamide adenine dinucleotide phosphate ⇌ 5,10-Methenyltetrahydrofolate + Nicotinamide adenine dinucleotide phosphate - reduced | cytosol | 1.5.1.5 | HMPREF9346_RS23045 and HMPREF9346_RS23045 | -
aminomethyltransferase | 5-formyltetrahydrofolate(2-) + proton ⇌ Water + 5,10-Methenyltetrahydrofolate | cytosol | - | WP_000173474.1 or HMPREF9346_RS20385 or WP_001028614.1 | -
Methenyltetrahydrofolate Cyclohydrolase | Water + 5,10-Methenyltetrahydrofolate ⇌ 10-Formyltetrahydrofolate + proton | cytosol | 3.5.4.9 | HMPREF9346_RS23045 and HMPREF9346_RS23045 | -
Folylpolyglutamate Synthetase (10Fthf) | 10-Formyltetrahydrofolate + ATP + 4 L-glutamate → 10-formyltetrahydrofolate-[Glu](5) + ADP + 3 Water + proton + hydrogenphosphate | cytosol | 6.3.2.17 | HMPREF9346_RS14360 and HMPREF9346_RS14360 | -
formyltetrahydrofolate deformylase | 10-Formyltetrahydrofolate + Water → Formate + proton + 5,6,7,8-Tetrahydrofolate | cytosol | 3.5.1.10 | HMPREF9346_RS19655 or WP_000555849.1 | -
rxn03005 | N2-Formyl-N1-(5-phospho-D-ribosyl)glycinamide + 2 proton + 5,6,7,8-Tetrahydrofolate ⇌ N1-(5-Phospho-D-ribosyl)glycinamide + Water + 5,10-Methenyltetrahydrofolate | cytosol | - | WP_001028614.1 or HMPREF9346_RS20385 or WP_000173474.1 | -
dihydropteroate synthase | 2-Amino-4-hydroxy-6-hydroxymethyl-7,8-dihydropteridine diphosphate + 4-Aminobenzoate → Dihydropteroate + Diphosphate | cytosol | 2.5.1.15 | 679206.4.3630.peg or 679206.4.4462.peg | -
alkaline phosphatase (Dihydroneopterin) | 7,8-dihydroneopterin 3-triphosphate(4-) + 3 Water → Dihydroneopterin + 2 proton + 3 hydrogenphosphate | cytosol | 3.1.3.1 | HMPREF9346_RS22355 or WP_001316901.1 | -
dihydroneopterin aldolase | Dihydroneopterin → 2-Amino-4-hydroxy-6-hydroxymethyl-7,8-dihydropteridine + glycolaldehyde | cytosol | 4.1.2.25 | 679206.4.1421_7.peg | -
2-amino-4-hydroxy-6-hydroxymethyldihydropteridine diphosphokinase | 2-Amino-4-hydroxy-6-hydroxymethyl-7,8-dihydropteridine + ATP → 2-Amino-4-hydroxy-6-hydroxymethyl-7,8-dihydropteridine diphosphate + AMP + proton | cytosol | 2.7.6.3 | 679206.4.5035.peg | -
Meso-diaminopimelate D-dehydrogenase | meso-2,6-Diaminoheptanedioate + Water + Nicotinamide adenine dinucleotide phosphate ⇌ proton + L-2-Amino-6-oxopimelate + Nicotinamide adenine dinucleotide phosphate - reduced + Ammonium | cytosol | 1.4.1.16 | 679206.4.418.peg | -
Dihydroneopterin triphosphate pyrophosphatase | 7,8-dihydroneopterin 3-triphosphate(4-) + Water → Dihydroneopterin monophosphate + proton + Diphosphate | cytosol | 3.6.1.- | - | -
Dihydroneopterin monophosphate dephosphorylase | Dihydroneopterin monophosphate + Water → Dihydroneopterin + hydrogenphosphate | cytosol | 3.6.1.- | - | -
5-Formethyltetrahydrofolate Cyclo-Ligase | 5-formyltetrahydrofolate(2-) + ATP → ADP + 5,10-Methenyltetrahydrofolate + hydrogenphosphate | cytosol | 6.3.3.2 | WP_000192748.1 or HMPREF9346_RS20895 | -
GTP 7, 8-8, 9-Dihydrolase | GTP + Water → Formamidopyrimidine nucleoside triphosphate | cytosol | 3.5.4.16 | WP_001065694.1 or HMPREF9346_RS13240 | -
Formamidopyrimidine Nucleoside Triphosphate 7, 8-8, 9-Dihydrolase | Formamidopyrimidine nucleoside triphosphate + Water → 2,5-Diaminopyrimidine nucleoside triphosphate + Formate + proton | cytosol | 3.5.4.16 | WP_001065694.1 or HMPREF9346_RS13240 | -
GTP 7, 8-8, 9-Dihydrolase | 2,5-Diaminopyrimidine nucleoside triphosphate → 2,5-Diamino-6-(5-triphosphoryl-3,4-trihydroxy-2-oxopentyl)- amino-4-oxopyrimidine | cytosol | 3.5.4.16 | HMPREF9346_RS13240 or WP_001065694.1 | -
2-Amino-4-Hydroxy-6- (Erythro-1, 2, 3-Trihydroxypropyl) Dihydropteridine Triphosphate 7, 8-8, 9-Dihydrolase | 7,8-dihydroneopterin 3-triphosphate(4-) + Water → 2,5-Diamino-6-(5-triphosphoryl-3,4-trihydroxy-2-oxopentyl)- amino-4-oxopyrimidine | cytosol | 3.5.4.16 | WP_001065694.1 or HMPREF9346_RS13240 | -

Genes: HMPREF9346_RS11160, WP_000004454.1, 679206.4.896.peg, 679206.4.2621_21.peg, 679206.4.2913_22.peg, HMPREF9346_RS22355, WP_001316901.1, 679206.4.418.peg, HMPREF9346_RS17225, HMPREF9346_RS0123740, WP_000624375.1, 679206.4.1725_12.peg, 679206.4.1964_11_19.peg, 679206.4.1421_7.peg, WP_000764731.1, HMPREF9346_RS06990, WP_000445253.1, 679206.4.3630.peg, 679206.4.4462.peg, WP_000173474.1, HMPREF9346_RS20385, WP_001028614.1, HMPREF9346_RS14360, WP_000192748.1, HMPREF9346_RS20895, HMPREF9346_RS19655, WP_000555849.1, 679206.4.5035.peg, HMPREF9346_RS04965, WP_000007523.1, HMPREF9346_RS23045, WP_001065694.1, HMPREF9346_RS13240